AGORA2 Pseudomonas aeruginosa UCBPP PA14: Tryptophan metabolism
Organism: Pseudomonas aeruginosa UCBPP PA14
20 reactions and 61 genes.
Reactions are grouped by the subsystem they have in other AGORA2 strains.

- 5-hydroxy-L-tryptophan + H+ => CO2 + Serotonin in the cytoplasm. 5-Hydroxy-L-Tryptophan Decarboxy-Lyase (EC 4.1.1.28), encoded by PA14_RS06690 or WP_003137972.1.
- (5-hydroxyindol-3-yl)acetaldehyde + H2O + O2 => 5-Hydroxyindoleacetate + Hydrogen peroxide + H+ in the cytoplasm. 5-Hydroxyindoleacetaldehyde:Oxygen Oxidoreductase (EC 1.2.3.1), encoded by WP_003139804.1 or WP_003141589.1 or WP_003139882.1.
- 5-hydroxykynurenine + H+ => 5-Hydroxykynurenamine + CO2 in the cytoplasm. 5-Hydroxykynurenamine Decarboxy-Lyase (EC 4.1.1.28), encoded by PA14_RS06690 or WP_003137972.1.
- 2 Acetyl-CoA <=> Acetoacetyl-CoA + CoA in the cytoplasm. Acetyl Coenzyme A C-Acetyltransferase (EC 2.3.1.9), encoded by PA14_RS12910 or PA14_RS05270 or PA14_RS17080 or PA14_RS10550 or PA14_RS07775 or WP_003138585.1 or PA14_RS25870 or PA14_RS15695 or PA14_RS10175 or WP_003137737.1 or PA14_RS07775 or PA14_RS25870 or PA14_RS05270 or PA14_RS17080 or PA14_RS10550 or WP_003139052.1 or WP_003110233.1 or PA14_RS12910 or WP_003102299.1 or WP_003139732.1 or WP_003098466.1 or WP_003087747.1 or PA14_RS10175 or WP_004365395.1 or PA14_RS20800 or PA14_RS07180 or WP_003138642.1.
- chorismate + L-glutamine => anthranilate + L-glutamate + H+ + Pyruvate in the cytoplasm. anthranilate synthase (EC 4.1.3.27), encoded by 208963.12.4228_2.peg or 208963.12.650_1.peg or 208963.12.682_2.peg.
- anthranilate + 5-Phospho-alpha-D-ribose 1-diphosphate => Diphosphate + N-(5-Phospho-D-ribosyl)anthranilate in the cytoplasm. anthranilate phosphoribosyltransferase (EC 2.4.2.18), encoded by 208963.12.683_5.peg.
- N-(5-Phospho-D-ribosyl)anthranilate <=> 1-(2-Carboxyphenylamino)-1-deoxy-D-ribulose 5-phosphate in the cytoplasm. phosphoribosylanthranilate isomerase (EC 5.3.1.24), encoded by 208963.12.1936_6.peg.
- 1-(2-Carboxyphenylamino)-1-deoxy-D-ribulose 5-phosphate + H+ => C-(3-Indolyl)-glycerol 3-phosphate + CO2 + H2O in the cytoplasm. indole-3-glycerol-phosphate synthase (EC 4.1.1.48), encoded by 208963.12.684_9.peg.
- C-(3-Indolyl)-glycerol 3-phosphate + L-serine => Glyceraldehyde 3-phosphate + H2O + L-tryptophan in the cytoplasm. tryptophan synthase (indoleglycerol phosphate) (EC 4.2.1.20), encoded by 208963.12.35_10.peg or 208963.12.36_11.peg.
- C-(3-Indolyl)-glycerol 3-phosphate <=> Glyceraldehyde 3-phosphate + Indole in the cytoplasm. (1S,2R)-1-C-(indol-3-yl)glycerol 3-phosphate (EC 4.2.1.20), encoded by (PA14_RS00185 and PA14_RS00180) or PA14_RS28220.
- Indole + L-serine => H2O + L-tryptophan in the cytoplasm. tryptophan synthase (indole) (EC 4.2.1.122, 4.2.1.20), encoded by (PA14_RS00185 and PA14_RS00180) or PA14_RS28220.
- H+ + L-tryptophan => CO2 + Tryptamine in the cytoplasm. L-Tryptophan Decarboxy-Lyase (EC 4.1.1.28), encoded by PA14_RS06690 or WP_003137972.1.
- O2 + L-tryptophan => N-formyl-L-kynurenine in the cytoplasm. L-Tryptophan:Oxygen 2, 3-Oxidoreductase (Decyclizing) (EC 1.13.11.11, 1.13.11.52), encoded by WP_003138969.1 or PA14_RS12545 or WP_003138969.1 or PA14_RS12545.
- N-formyl-L-kynurenine + H2O => L-kynurenine + Formate + H+ in the cytoplasm. N-Formyl-L-Kynurenine Amidohydrolase (EC 3.5.1.9), encoded by PA14_RS15295 or WP_003139623.1.
- chorismate + Ammonium => anthranilate + H2O + H+ + Pyruvate in the cytoplasm. anthranilate synthase 2 (EC 4.1.3.27), encoded by ((PA14_RS03175 or PA14_RS20885) and (PA14_RS20880 or PA14_RS03350)) or WP_003103044.1 or PA14_RS21970.
- 5-(beta-Formylethyl)-4,6-dihydroxypicolinate + H2O + NADP+ <=> 5-(beta-Carboxyethyl)-4,6-dihydroxypicolinate + 2 H+ + NADPH in the cytoplasm. 5-(2-Formylethyl)-4,6-dihydroxypicolinate: NADP+ Oxidoreductase, encoded by WP_003111187.1 or PA14_RS08550 or WP_003091393.1 or PA14_RS09645.
- 5-(beta-Formylethyl)-4,6-dihydroxypicolinate + H2O + NAD+ <=> 5-(beta-Carboxyethyl)-4,6-dihydroxypicolinate + 2 H+ + NADH in the cytoplasm. 5-(2-Formylethyl)-4,6-dihydroxypicolinate: NAD+ Oxidoreductase, encoded by WP_003111187.1 or PA14_RS09645 or WP_003091393.1 or PA14_RS08550.
- H2O + 3-hydroxy-L-kynurenine => 3-hydroxyanthranilate + L-alanine in the cytoplasm. 3-Hydroxy-L-Kynurenine Hydrolase (EC 3.7.1.3), encoded by PA14_RS15300 or WP_003088773.1.
- 2 3-hydroxyanthranilate + 4 O2 => Cinnavalininate + 2 Hydrogen peroxide + 4 H+ + 2 superoxide in the cytoplasm. Catalase (EC 1.11.1.6), encoded by WP_003094881.1 or WP_003139801.1 or PA14_RS24930 or PA14_RS16000 or PA14_RS14980 or PA14_RS03715 or WP_003103909.1.
- cis,cis-2-amino-3-(3-oxoprop-1-enyl)but-2-enedioate + H+ => 2-aminomuconate 6-semialdehyde(1-) + CO2 in the cytoplasm. Picolinic Acid Decarboxylase (EC 4.1.1.45), encoded by PA14_RS14265 or WP_003141918.1.